A KEGG organism pathway
Organism: Heyndrickxia coagulans DSM 1 = ATCC 7050 (Prokaryotes > Bacteria > Bacilli > Heyndrickxia)
Genes are placed on KEGG's reference pathway by orthology. The organism may not use every step.

Reactions:
* 3-Oxo-OPC8-CoA => OPC6-CoA. OPC6-CoA + Acetyl-CoA <=> CoA + 3-Oxo-OPC8-CoA (R07891, EC 2.3.1.16). Catalysed by acetyl-CoA acyltransferase: BF29_1306, BF29_435.
* 3-Oxo-OPC6-CoA => OPC4-CoA. OPC4-CoA + Acetyl-CoA <=> CoA + 3-Oxo-OPC6-CoA (R07895, EC 2.3.1.16). Catalysed by acetyl-CoA acyltransferase: BF29_1306, BF29_435.
* 3-Oxo-OPC4-CoA => (+)-7-Isojasmonic acid CoA. (+)-7-Isojasmonic acid CoA + Acetyl-CoA <=> CoA + 3-Oxo-OPC4-CoA (R07899, EC 2.3.1.16). Catalysed by acetyl-CoA acyltransferase: BF29_1306, BF29_435.

This pathway is alpha-Linolenic acid metabolism - Heyndrickxia coagulans DSM 1 = ATCC 7050.
KEGG pathway bcoa00592
Class: Metabolism > Lipid metabolism
